&amp in an organism or community that the file does not name
Subsystem of PlantCoreMetabolism v1.3.0 (ljs1002/Cannell-et-al-Marchantia-carbon-conversion-efficiency), a genome-scale metabolic model of an organism or community that the file does not name. It holds 4 reactions.

1. PROPCOASYN-RXN:NIL, EC 1.3.99.3
   NAD + PROPIONYL-COA → ACRYLYL-COA + NADH + H+  (peroxisome)

2. RXN-6383:NIL, EC 4.2.1.17
   3-HYDROXY-PROPIONYL-COA ⇌ ACRYLYL-COA + H2O + 4 H+  (peroxisome)

3. RXN-6384:NIL, EC 3.1.2.4
   3-HYDROXY-PROPIONYL-COA + H2O → 5 H+ + CO-A + 3-HYDROXY-PROPIONATE  (peroxisome)

4. 3-HYDROXYPROPIONATE-DEHYDROGENASE-RXN:NIL, EC 1.1.1.59
   3-HYDROXY-PROPIONATE + NAD → MALONATE-S-ALD + H+ + NADH  (mitochondrion)